One subsystem of 871665.38 (emmamglass/ProbioticsAndWomensHealth), a genome-scale metabolic model of Blautia faecis: 4 reactions and 5 genes.
The model file names no subsystems; reactions are grouped by the subsystem or pathway that their identifiers have in BiGG, VMH, KEGG or MetaCyc, so a group may be only a fragment of its pathway.
The model names genes by KEGG entries, such as htu:Htur_4432. These are probably homologs, not this organism's own genes.

1. L-ascorbate 6-phosphate lactonase, EC 3.1.1.-
   L-Ascorbate 6-phosphate + H2O ⇌ 3-keto-L-gulonate-6-phosphate  (cytosol)
   Genes: htu:Htur_4432 or meg:DKB62_02215

2. L-Galactose:Nad+ 1-Oxidoreductase, EC 1.1.1.122, 1.1.1.316
   L-Galactose + NAD ⇌ L-Galactono-1,4-lactone + NADH + H+  (cytosol)
   Genes: plm:Plim_1644

3. L-Gulono-1,4-lactone lactonohydrolase, EC 3.1.1.17, 3.1.1.25
   L-Gulonolactone + H2O ⇌ H+ + Gulonate  (cytosol)
   Genes: gmr:GmarT_39380

4. D-Glucuronolactone:NAD+ oxidoreductase, EC 1.2.1.3
   Glucurone + 2 H2O + NAD ⇌ D-Glucarate + NADH + 3 H+  (cytosol)
   Genes: rum:CK1_37570

Genes: htu:Htur_4432, meg:DKB62_02215, plm:Plim_1644, gmr:GmarT_39380, rum:CK1_37570

Subsystem: Ascorbate and aldarate metabolism